One subsystem of 1261071.4 (emmamglass/bacterialvaginosis_interactions), a genome-scale metabolic model of Gardnerella vaginalis JCP8522: 7 reactions and 3 genes.
The model file names no subsystems; reactions are grouped by the subsystem or pathway that their identifiers have in BiGG, VMH, KEGG or MetaCyc, so a group may be only a fragment of its pathway.
Gene identifiers with a prefix, such as limn:HKT17_03515, appear to be sequence matches in KEGG and can belong to other species.

1. R08774, EC 2.1.1.201
   S-Adenosyl-L-methionine + 2-Polyprenyl-6-methoxy-1,4-benzoquinone <-> 2-Polyprenyl-3-methyl-6-methoxy-1,4-benzoquinone + S-Adenosyl-homocysteine + H+  (cytosol)
   Genes: limn:HKT17_03515

2. S-Adenosyl-L-Methione:Demethylmenaquinone Methyltransferase, EC 2.1.1.163
   2dmmq7 + S-Adenosyl-L-methionine <-> mql7 + S-Adenosyl-homocysteine + H+  (cytosol)
   Genes: limn:HKT17_03515

3. S-adenosyl-L-methione:demethylmenaquinol methyltransferase, EC 2.1.1.163
   Demethylmenaquinol + S-Adenosyl-L-methionine <-> Menaquinol + S-Adenosyl-homocysteine + H+  (cytosol)
   Genes: limn:HKT17_03515

4. rxn03397_c, EC 2.1.1.201
   2-Octaprenyl-6-methoxy-1,4-benzoquinone + S-Adenosyl-L-methionine -> 2-Octaprenyl-3-methyl-6-methoxy-1,4-benzoquinone + S-Adenosyl-homocysteine + H+  (cytosol)
   Genes: limn:HKT17_03515

5. Tyrosine Transaminase, EC 2.6.1.1, 2.6.1.5, 2.6.1.57
   L-Tyrosine + 2-Oxoglutarate <-> p-hydroxyphenylpyruvate + L-Glutamate  (cytosol)
   Genes: gvh:HMPREF9231_0222

6. rxn04673, EC 2.5.1.-
   1-4-Dihydroxy-2-naphthoate + Phytyl diphosphate -> Demethylphylloquinone + CO2 + PPi + 2 H+  (cytosol)
   Genes: gvh:HMPREF9231_0993

7. rxn04674, EC 2.1.1.163
   Demethylphylloquinone + S-Adenosyl-L-methionine -> Vitamin K1 + S-Adenosyl-homocysteine + H+  (cytosol)
   Genes: limn:HKT17_03515

Subsystem: Ubiquinone and other terpenoid-quinone biosynthesis